Transport, extracellular in an organism or community that the file does not name
Subsystem of imIsor_annotated (weilandtd/flux-transfomer), a genome-scale metabolic model of an organism or community that the file does not name. It holds 21 reactions.
The model file names no subsystems; reactions are grouped by the subsystem or pathway that their identifiers have in BiGG, VMH, KEGG or MetaCyc, so a group may be only a fragment of its pathway.

- 2-oxoadipic acid [mitochondrion] + 2-oxoglutarate [cytosol] => 2-oxoadipic acid [cytosol] + 2-oxoglutarate [mitochondrion]. Transport of 2-Oxoadipate by Alpha-Ketoglutarate Antiport, no gene assigned.
- 3 ADP [mitochondrion] + 10 H+ [cytosol] + 3 phosphate [mitochondrion] => 3 ATP [mitochondrion] + 3 H2O [mitochondrion] + 7 H+ [mitochondrion]. ATPase  cytosolic (EC 3.6.1.15, 3.6.1.3, 3.6.1.5), no gene assigned.
- Calcium ion [extracellular space] => Calcium ion [cytosol]. Calcium (Ca+2) transport via diffusion (extracellular to periplasm) (EC 3.6.3.8), no gene assigned.
- CO2 [cytosol] <=> CO2 [extracellular space]. CO2 transporter via diffusion, no gene assigned.
- CO2 [cytosol] <=> CO2 [mitochondrion]. CO2 transporter via diffusion, no gene assigned.
- Copper(II) ion [extracellular space] => Copper(II) ion [cytosol]. CU2t_c_e, no gene assigned.
- iron [extracellular space] => iron [cytosol]. Iron  II  transport, no gene assigned.
- H2O [cytosol] => H2O [extracellular space]. H2O transport via diffusion, no gene assigned.
- H2O [mitochondrion] => H2O [cytosol]. H2O transport via diffusion, no gene assigned.
- H+ [cytosol] => H+ [extracellular space]. Proton diffusion, no gene assigned.
- H+ [cytosol] => H+ [mitochondrion]. Proton diffusion, no gene assigned.
- ammonium [extracellular space] => ammonium [cytosol]. Ammonia reversible transport, no gene assigned.
- ammonium [mitochondrion] => ammonium [cytosol]. Ammonia reversible transport, no gene assigned.
- oxygen [extracellular space] => oxygen [cytosol]. O2 transport  diffusion, no gene assigned.
- oxygen [cytosol] => oxygen [mitochondrion]. O2 transport  diffusion, no gene assigned.
- ethanol [mitochondrion] => ethanol [cytosol]. Ethanol reversible transport, no gene assigned.
- ethanol [cytosol] => ethanol [extracellular space]. Ethanol reversible transport, no gene assigned.
- acetaldehyde [cytosol] => acetaldehyde [mitochondrion]. Acetaldehyde reversible transport, no gene assigned.
- L-glycine [cytosol] <=> L-glycine [mitochondrion]. Glycinetransport viafacilitatediffusion, no gene assigned.
- formate [mitochondrion] <=> formate [cytosol]. Formate transport via diffusion, no gene assigned.
- glycerol [cytosol] => glycerol [extracellular space]. Glycerol transport via channel, no gene assigned.